One subsystem of BiGGr 562_5740, a genome-scale metabolic model of Escherichia coli (genome 562.5740): 3 reactions and 2 genes.
The model file names no subsystems; reactions are grouped by the subsystem or pathway that their identifiers have in BiGG, VMH, KEGG or MetaCyc, so a group may be only a fragment of its pathway.

- GTP(4-) => 3',5'-cyclic GMP(1-) + diphosphate(3-) in the cytosol. guanylate cyclase (EC 4.6.1.1, 4.6.1.2), no gene assigned. Rhea 13665.
- guanosine 3'-diphosphate 5'-triphosphate(7-) + water => hydron + hydrogenphosphate + guanosine 3',5'-bis(diphosphate)(6-) in the cytosol. guanosine-5'-triphosphate,3'-diphosphate diphosphatase (EC 3.6.1.11, 3.6.1.40), encoded by GFGKDHDB_04277. Rhea 13073.
- guanine + water + hydron => ammonium + 7H-xanthine in the cytosol. guanine deaminase (EC 3.5.4.3), encoded by GFGKDHDB_03198.

Genes: GFGKDHDB_03198, GFGKDHDB_04277

Subsystem: Purine metabolism